Pathway: Biosynthesis of nucleotide sugars - Streptococcus pyogenes STAB901 (serotype M44)
KEGG pathway spyo01250
Organism: Streptococcus pyogenes STAB901 (serotype M44) (Prokaryotes > Bacteria > Bacilli > Streptococcus)
The steps and any description are KEGG's general ones. This genome's genes are matched to them by orthology.
Class: Pathway map

## UDP-MurNAc biosynthesis, Fru-6P => UDP-MurNAc (module M00995, complete in this genome)
(1) D-Fructose 6-phosphate => D-Glucosamine 6-phosphate. L-Glutamine + D-Fructose 6-phosphate <=> L-Glutamate + D-Glucosamine 6-phosphate (R00768, EC 2.6.1.16). Catalysed by glutamine---fructose-6-phosphate transaminase (isomerizing): STAB901_05510.
(2) D-Glucosamine 6-phosphate => alpha-D-Glucosamine 1-phosphate. alpha-D-Glucosamine 1-phosphate <=> D-Glucosamine 6-phosphate (R02060, EC 5.4.2.10). Catalysed by phosphoglucosamine mutase: glmM (STAB901_04390).
(3) alpha-D-Glucosamine 1-phosphate => N-Acetyl-alpha-D-glucosamine 1-phosphate. Acetyl-CoA + alpha-D-Glucosamine 1-phosphate <=> CoA + N-Acetyl-alpha-D-glucosamine 1-phosphate (R05332, EC 2.3.1.157). Catalysed by bifunctional UDP-N-acetylglucosamine pyrophosphorylase / glucosamine-1-phosphate N-acetyltransferase: glmU (STAB901_02085).
(4) N-Acetyl-alpha-D-glucosamine 1-phosphate => UDP-N-acetyl-alpha-D-glucosamine. UTP + N-Acetyl-alpha-D-glucosamine 1-phosphate <=> Diphosphate + UDP-N-acetyl-alpha-D-glucosamine (R00416, EC 2.7.7.23). Catalysed by bifunctional UDP-N-acetylglucosamine pyrophosphorylase / glucosamine-1-phosphate N-acetyltransferase: glmU.
(5) UDP-N-acetyl-alpha-D-glucosamine => UDP-N-acetyl-3-(1-carboxyvinyl)-D-glucosamine. Phosphoenolpyruvate + UDP-N-acetyl-alpha-D-glucosamine <=> UDP-N-acetyl-3-(1-carboxyvinyl)-D-glucosamine + Orthophosphate (R00660, EC 2.5.1.7). Catalysed by UDP-N-acetylglucosamine 1-carboxyvinyltransferase: STAB901_03195, STAB901_05800.
(6) UDP-N-acetyl-3-(1-carboxyvinyl)-D-glucosamine => UDP-N-acetylmuramate. UDP-N-acetylmuramate + NAD+ <=> UDP-N-acetyl-3-(1-carboxyvinyl)-D-glucosamine + NADH + H+ (R03191, EC 1.3.1.98). Catalysed by UDP-N-acetylmuramate dehydrogenase: murB (STAB901_04775). Alternatively: UDP-N-acetylmuramate + NADP+ <=> UDP-N-acetyl-3-(1-carboxyvinyl)-D-glucosamine + NADPH + H+ (R03192, EC 1.3.1.98). Catalysed by UDP-N-acetylmuramate dehydrogenase: murB.

## UDP-Glc biosynthesis, Glc => UDP-Glc (module M00549, complete in this genome)
(1) alpha-D-Glucose => alpha-D-Glucose 6-phosphate. ATP + alpha-D-Glucose <=> ADP + alpha-D-Glucose 6-phosphate (R01786, EC 2.7.1.2). Catalysed by glucokinase: STAB901_06275.
(2) alpha-D-Glucose 6-phosphate => D-Glucose 1-phosphate. D-Glucose 1-phosphate <=> alpha-D-Glucose 6-phosphate (R00959, EC 5.4.2.2). Catalysed by phosphoglucomutase: STAB901_05280.
(3) D-Glucose 1-phosphate => UDP-glucose. UTP + D-Glucose 1-phosphate <=> Diphosphate + UDP-glucose (R00289, EC 2.7.7.9). Catalysed by UTP--glucose-1-phosphate uridylyltransferase: STAB901_01210, STAB901_09030.

## dTDP-L-Rha biosynthesis, Glc-1P => dTDP-L-Rha (module M00793, partly present)
(1) D-Glucose 1-phosphate => dTDP-glucose. Reaction R02328. No gene is listed for this step.
(2) dTDP-glucose => dTDP-4-oxo-6-deoxy-D-glucose. dTDP-glucose <=> dTDP-4-oxo-6-deoxy-D-glucose + H2O (R06513, EC 4.2.1.46). Catalysed by dTDP-glucose 4,6-dehydratase: STAB901_03955.
(3) dTDP-4-oxo-6-deoxy-D-glucose <=> dTDP-4-dehydro-beta-L-rhamnose (R06514, EC 5.1.3.13). Catalysed by dTDP-4-dehydrorhamnose 3,5-epimerase: STAB901_03950.
(4) dTDP-4-dehydro-beta-L-rhamnose => dTDP-L-rhamnose. dTDP-L-rhamnose + NADP+ <=> dTDP-4-dehydro-beta-L-rhamnose + NADPH + H+ (R02777, EC 1.1.1.133). Catalysed by dTDP-4-dehydrorhamnose reductase: STAB901_03280.

## Further reactions
  D-Fructose 6-phosphate <=> D-Mannose 6-phosphate. D-Mannose 6-phosphate <=> D-Fructose 6-phosphate (R00772, EC 5.3.1.8). Catalysed by mannose-6-phosphate isomerase: STAB901_07450.
  alpha-D-Glucose 6-phosphate <=> D-Fructose 6-phosphate (R13199, EC 5.3.1.9). Catalysed by glucose-6-phosphate isomerase: pgi (STAB901_01185).
  D-Fructose => D-Fructose 6-phosphate. ATP + D-Fructose <=> ADP + D-Fructose 6-phosphate (R00760, EC 2.7.1.4). Catalysed by fructokinase: STAB901_07455.

## Modules complete in this genome
  UDP-Glc biosynthesis, Glc => UDP-Glc (M00549)
  UDP-GlcNAc biosynthesis, prokaryotes, Fru-6P => UDP-GlcNAc (M00909)
  UDP-MurNAc biosynthesis, Fru-6P => UDP-MurNAc (M00995)
